Urea cycle in Acinetobacter baumannii Naval 72
Subsystem of AGORA2 Acinetobacter baumannii Naval 72, a genome-scale metabolic model of Acinetobacter baumannii Naval 72, version 2.01. It holds 7 reactions and 9 genes.

1. N-acetylglutamate synthase (ACGS), EC 2.3.1.1
   Acetyl-CoA + L-glutamate => N-acetyl-L-glutamate(2-) + CoA + H+  (cytosol)
   Genes: 903908.3.2337_1.peg or 903908.3.2423_19_1.peg or 903908.3.2423_19_1.peg or 903908.3.2609_1.peg
   MetaNetX MNXR30582

2. Acetylornithine deacetylase, reversible (ACODAr), EC 3.5.1.14, 3.5.1.16
   N(2)-acetyl-L-ornithine + H2O <=> Acetate + Ornithine  (cytosol)
   Genes: 903908.3.1029_10.peg or 903908.3.1273_14.peg or 903908.3.1435_10.peg or 903908.3.419_8.peg
   MetaNetX MNXR30607

3. ornithine carbamoyltransferase (OCBT), EC 2.1.3.3
   Carbamoyl phosphate + Ornithine <=> L-citrulline + H+ + phosphate  (cytosol)
   Genes: 903908.3.469_21.peg
   MetaNetX MNXR51003

4. Ornithine Decarboxylase (ORNDC), EC 4.1.1.17
   H+ + Ornithine => CO2 + Putrescine  (cytosol)
   Rhea 22967; KEGG R00670; MetaNetX MNXR102209

5. Spermidine Synthase (SPMS), EC 2.5.1.16
   S-Adenosylmethioninamine + Putrescine => 5-Methylthioadenosine + H+ + Spermidine  (cytosol)
   KEGG R01920; MetaNetX MNXR95860

6. N-acetyl-g-glutamyl-phosphate reductase (AGPR), EC 1.2.1.38
   2-acetamido-5-oxopentanoate + NADP+ + phosphate <=> N-acetyl-L-gamma-glutamyl phosphate(3-) + H+ + NADPH  (cytosol)
   Genes: 903908.3.3291.peg
   MetaNetX MNXR571

7. L-Glutamate 5-Semialdehyde Dehydratase (Spontaneous) (G5SADs)
   L-Glutamate 5-semialdehyde => 1-Pyrroline-5-carboxylate + H2O + H+  (cytosol)
   Rhea 28237; KEGG R03314; MetaNetX MNXR99897